iMK1208 (Sco-GEM): Exchange/demand reaction
Organism: Streptomyces coelicolor A3(2)
3 reactions.
The model file names no subsystems; reactions are grouped by the subsystem or pathway that their identifiers have in BiGG, VMH, KEGG or MetaCyc, so a group may be only a fragment of its pathway.

Boundary reactions, cytoplasm, leaves the system: 2-(Hydroxymethyl)phenol; 5'-deoxyribose; S-Adenosyl-4-methylthio-2-oxobutanoate.